Pentose phosphate pathway in Alistipes senegalensis
Subsystem of 1288121.0 (lanl/friendlyNets), a genome-scale metabolic model of Alistipes senegalensis. It holds 10 reactions and 11 genes.
The model file names no subsystems; reactions are grouped by the subsystem or pathway that their identifiers have in BiGG, VMH, KEGG or MetaCyc, so a group may be only a fragment of its pathway.

1. ATP:D-ribose 5-phosphotransferase, EC 2.7.1.15
   D-Ribose + ATP → ADP + H+ + ribose-5-phosphate  (cytosol)
   Genes: UEA87887.1 or UEA86531.1

2. D-ribose-5-phosphate aldose-ketose-isomerase, EC 5.3.1.6
   ribose-5-phosphate ⇌ D-Ribulose5-phosphate  (cytosol)
   Genes: UEA86783.1

3. D-Ribulose-5-phosphate 3-epimerase, EC 5.1.3.1
   D-Ribulose5-phosphate ⇌ D-Xylulose5-phosphate  (cytosol)
   Genes: UEA86810.1

4. Sedoheptulose-7-phosphate:D-glyceraldehyde-3-phosphate glycolaldehyde transferase, EC 2.2.1.1
   Glyceraldehyde3-phosphate + Sedoheptulose7-phosphate ⇌ ribose-5-phosphate + D-Xylulose5-phosphate  (cytosol)
   Genes: UEA88294.1

5. ATP:D-ribose-5-phosphate diphosphotransferase, EC 2.7.6.1
   ATP + ribose-5-phosphate ⇌ AMP + H+ + PRPP  (cytosol)
   Genes: UEA87751.1

6. ATP:2-dehydro-3-deoxy-D-gluconate 6-phosphotransferase, EC 2.7.1.178, 2.7.1.45
   ATP + 2-keto-3-deoxygluconate → ADP + H+ + 2-Keto-3-deoxy-6-phosphogluconate  (cytosol)
   Genes: UEA87675.1 or UEA87672.1

7. 2-dehydro-3-deoxy-D-gluconate-6-phosphate D-glyceraldehyde-3-phosphate-lyase, EC 4.1.2.-, 4.1.2.14
   2-Keto-3-deoxy-6-phosphogluconate ⇌ Pyruvate + Glyceraldehyde3-phosphate  (cytosol)
   Genes: UEA87671.1

8. sedoheptulose-7-phosphate:D-glyceraldehyde-3-phosphate glyceronetransferase, EC 2.2.1.2
   Glyceraldehyde3-phosphate + Sedoheptulose7-phosphate ⇌ D-fructose-6-phosphate + D-Erythrose4-phosphate  (cytosol)
   Genes: UEA88259.1

9. 2-deoxy-D-ribose-5-phosphate acetaldehyde-lyase (D-glyceraldehyde-3-phosphate-forming), EC 4.1.2.4
   deoxyribose-5-phosphate ⇌ Acetaldehyde + Glyceraldehyde3-phosphate  (cytosol)
   Genes: UEA88689.1

10. Deoxyribokinase, EC 2.7.1.15
   ADP + H+ + deoxyribose-5-phosphate ⇌ Thyminose + ATP  (cytosol)
   Genes: UEA87887.1 or UEA86531.1